Cardiolipin Biosynthesis CL(i-16:0/17:0/i-19:0/i-24:0) (SMP0693449)

Organism: Rattus norvegicus
Category: Metabolite Pathway / Metabolic
Propagated by homology from SMP0237983

Summary
Cardiolipin (CL) is an important component of the inner mitochondrial membrane where it constitutes about 20% of the total lipid composition. It is essential for the optimal function of numerous enzymes that are involved in mitochondrial energy metabolism (Wikipedia). Cardiolipin biosynthesis occurs mainly in the mitochondria, but there also exists an alternative synthesis route for CDP-diacylglycerol that takes place in the endoplasmic reticulum. This second route may supplement this pathway. All membrane-localized enzymes are coloured dark green in the image. First, dihydroxyacetone phosphate (or glycerone phosphate) from glycolysis is used by the cytosolic enzyme glycerol-3-phosphate dehydrogenase [NAD(+)] to synthesize sn-glycerol 3-phosphate. Second, the mitochondrial outer membrane enzyme glycerol-3-phosphate acyltransferase esterifies an acyl-group to the sn-1 position of sn-glycerol 3-phosphate to form 1-acyl-sn-glycerol 3-phosphate (lysophosphatidic acid or LPA). Third, the enzyme 1-acyl-sn-glycerol-3-phosphate acyltransferase converts LPA into phosphatidic acid (PA or 1,2-diacyl-sn-glycerol 3-phosphate) by esterifying an acyl-group to the sn-2 position of the glycerol backbone. PA is then transferred to the inner mitochondrial membrane to continue cardiolipin synthesis. Fourth, magnesium-dependent phosphatidate cytidylyltransferase catalyzes the conversion of PA into CDP-diacylglycerol. Fifth, CDP-diacylglycerol--glycerol-3-phosphate 3-phosphatidyltransferase synthesizes phosphatidylglycerophosphate (PGP). Sixth, phosphatidylglycerophosphatase and protein-tyrosine phosphatase dephosphorylates PGP to form phosphatidylglycerol (PG). Last, cardiolipin synthase catalyzes the synthesis of cardiolipin by transferring a phosphatidyl group from a second CDP-diacylglycerol to PG. It requires a divalent metal cation cofactor.

References
PMID 15057822, PMID 22673903, PMID 15489334, PMID 15632090